Cofactor and Prosthetic Group Metabolism in an organism or community that the file does not name
Subsystem of JB_bin_3_pep (JianfengLiu1/Biohydrogen_GEMs_iMeta), a genome-scale metabolic model of an organism or community that the file does not name. It holds 3 reactions and 1 gene.
The model file names no subsystems; reactions are grouped by the subsystem or pathway that their identifiers have in BiGG, VMH, KEGG or MetaCyc, so a group may be only a fragment of its pathway.

1. Nucleotide phosphatase (NP1_1)
   Nicotinate D-ribonucleoside + Phosphate <=> Nicotinate + Alpha-D-Ribose 1-phosphate + H+  (cytosol)

2. Purine-nucleoside phosphorylase (PNP_1)
   Phosphate + N Ribosylnicotinamide <=> Nicotinamide + Alpha-D-Ribose 1-phosphate + H+  (cytosol)

3. Hydrogen peroxide reductase (thioredoxin) (THIORDXi), EC 1.11.1.15, 1.11.1.16
   Hydrogen peroxide + Reduced thioredoxin => 2 H2O + Oxidized thioredoxin  (cytosol)
   Genes: JB_bin_3_GM001983
   MetaNetX MNXR104815